Pathway: Taurine and hypotaurine metabolism - Streptococcus pyogenes STAB901 (serotype M44)
KEGG pathway spyo00430
Organism: Streptococcus pyogenes STAB901 (serotype M44) (Prokaryotes > Bacteria > Bacilli > Streptococcus)
Derived from the reference map by orthology, which does not show that the pathway is active here.
Class: Metabolism > Metabolism of other amino acids

Phosphate acetyltransferase-acetate kinase pathway, acetyl-CoA => acetate (module M00579, complete in this genome):
1) Acetyl-CoA <=> Acetyl phosphate. Acetyl-CoA + Orthophosphate <=> CoA + Acetyl phosphate (R00230, EC 2.3.1.8). Catalysed by phosphate acetyltransferase: eutD (STAB901_04895).
2) Acetyl phosphate <=> Acetate. ATP + Acetate <=> ADP + Acetyl phosphate (R00315, EC 2.7.2.1). Catalysed by acetate kinase: STAB901_00725.

Modules complete in this genome:
- Phosphate acetyltransferase-acetate kinase pathway, acetyl-CoA => acetate (M00579)
